# Cardiolipin Biosynthesis CL(10:0/i-14:0/16:0/i-22:0) (SMP0181078, PW182770)

Organism: Homo sapiens
Category: Metabolic

## Description
Cardiolipin (CL) is an important component of the inner mitochondrial membrane where it constitutes about 20% of the total lipid composition. It is essential for the optimal function of numerous enzymes that are involved in mitochondrial energy metabolism (Wikipedia). Cardiolipin biosynthesis occurs mainly in the mitochondria, but there also exists an alternative synthesis route for CDP-diacylglycerol that takes place in the endoplasmic reticulum. This second route may supplement this pathway. All membrane-localized enzymes are coloured dark green in the image. First, dihydroxyacetone phosphate (or glycerone phosphate) from glycolysis is used by the cytosolic enzyme glycerol-3-phosphate dehydrogenase [NAD(+)] to synthesize sn-glycerol 3-phosphate. Second, the mitochondrial outer membrane enzyme glycerol-3-phosphate acyltransferase esterifies an acyl-group to the sn-1 position of sn-glycerol 3-phosphate to form 1-acyl-sn-glycerol 3-phosphate (lysophosphatidic acid or LPA). Third, the enzyme 1-acyl-sn-glycerol-3-phosphate acyltransferase converts LPA into phosphatidic acid (PA or 1,2-diacyl-sn-glycerol 3-phosphate) by esterifying an acyl-group to the sn-2 position of the glycerol backbone. PA is then transferred to the inner mitochondrial membrane to continue cardiolipin synthesis. Fourth, magnesium-dependent phosphatidate cytidylyltransferase catalyzes the conversion of PA into CDP-diacylglycerol. Fifth, CDP-diacylglycerol--glycerol-3-phosphate 3-phosphatidyltransferase synthesizes phosphatidylglycerophosphate (PGP). Sixth, phosphatidylglycerophosphatase and protein-tyrosine phosphatase dephosphorylates PGP to form phosphatidylglycerol (PG). Last, cardiolipin synthase catalyzes the synthesis of cardiolipin by transferring a phosphatidyl group from a second CDP-diacylglycerol to PG. It requires a divalent metal cation cofactor.

## Proteins
Glycerol-3-phosphate dehydrogenase [NAD(+)], cytoplasmic (GPD1, P21695); 1-Acyl-sn-glycerol-3-phosphate acyltransferase epsilon (AGPAT5, Q9NUQ2); Phosphatidate cytidylyltransferase 2 (CDS2, O95674); CDP-diacylglycerol--glycerol-3-phosphate 3-phosphatidyltransferase, mitochondrial (PGS1, Q32NB8); Phosphatidylglycerophosphatase and protein-tyrosine phosphatase 1 (PTPMT1, Q8WUK0); Cardiolipin synthase (CRLS1, Q9UJA2); Glycerol-3-phosphate acyltransferase

## Genes in the diagram
GPAM

## Metabolites
Coenzyme A; Cytidine monophosphate; Cytidine triphosphate; Decanoyl-CoA; Dihydroxyacetone phosphate; Glycerol 3-phosphate; Hydrogen Ion; Isotetradecanoyl-CoA; LysoPA(10:0/0:0); NAD; NADH; PA(10:0/i-14:0); PG(16:0/16:0); Phosphate; Pyrophosphate; Water

## Reactions among these elements
1. Dihydroxyacetone phosphate + NADH => Glycerol 3-phosphate + NAD; catalysed by Glycerol-3-phosphate dehydrogenase [NAD(+)], cytoplasmic (GPD1)
2. Decanoyl-CoA + Glycerol 3-phosphate => Coenzyme A + LysoPA(10:0/0:0); catalysed by Glycerol-3-phosphate acyltransferase (GPAM), glycerol-3-phosphate acyltransferase
3. LysoPA(10:0/0:0) + Isotetradecanoyl-CoA => Coenzyme A + PA(10:0/i-14:0); catalysed by 1-Acyl-sn-glycerol-3-phosphate acyltransferase epsilon

## References
PMID 16678169, PMID 21173190, PMID 22409430, PMID 18238778, PMID 16460752, PMID 24549054, PMID 7772607, PMID 14702039, PMID 17974005